One subsystem of L_lactis_NZ9000 (DriesClose/Validation-PaRMMoSaHN), a genome-scale metabolic model of an organism or community that the file does not name: 11 reactions and 4 genes.

- H2O + Sucrose -> D-Glucose + D-Fructose in the cytosol. sucrose glucohydrolase (EC 3.2.1.20), encoded by KDHFCO_09670.
- D-Glucose + ATP -> H+ + ADP + D-glucose-6-phosphate in the cytosol. ATP:D-glucose 6-phosphotransferase (EC 2.7.1.1, 2.7.1.2), encoded by KDHFCO_11945.
- D-glucose-6-phosphate <-> D-fructose-6-phosphate in the cytosol. D-glucose-6-phosphate aldose-ketose-isomerase (EC 5.3.1.9), encoded by KDHFCO_12730.
- beta-D-Glucose 6-phosphate <-> D-fructose-6-phosphate in the cytosol. beta-D-Glucose 6-phosphate ketol-isomerase (EC 5.3.1.9), encoded by KDHFCO_12730.
- D-glucose-6-phosphate <-> beta-D-Glucose 6-phosphate in the cytosol. alpha-D-Glucose 6-phosphate ketol-isomerase (EC 5.3.1.9), encoded by KDHFCO_12730.
- ATP + D-Fructose -> H+ + ADP + D-fructose-6-phosphate in the cytosol. ATP:D-fructose 6-phosphotransferase (EC 2.7.1.4), encoded by KDHFCO_05280.
- ATP + D-Fructose -> H+ + ADP + 6-O-phosphonato-beta-D-fructofuranose in the cytosol. ATP:D-fructose 6-phosphotransferase (EC 2.7.1.4), encoded by KDHFCO_05280.
- 6-O-phosphonato-alpha-D-glucopyranose <-> 6-O-phosphonato-beta-D-fructofuranose in the cytosol. alpha-D-Glucose 6-phosphate ketol-isomerase (EC 5.3.1.9), encoded by KDHFCO_12730.
- beta-D-Glucose + ATP -> H+ + ADP + beta-D-Glucose 6-phosphate in the cytosol. ATP:beta-D-glucose 6-phosphotransferase (EC 2.7.1.1, 2.7.1.2), encoded by KDHFCO_11945.
- ATP + ALPHA-D-GLUCOSE -> H+ + ADP + 6-O-phosphonato-alpha-D-glucopyranose in the cytosol. ATP:alpha-D-glucose 6-phosphotransferase (EC 2.7.1.1, 2.7.1.2), encoded by KDHFCO_11945.
- ATP + FRUCTOSE -> H+ + ADP + 6-O-phosphonato-beta-D-fructofuranose in the cytosol. ATP:D-fructose 6-phosphotransferase (EC 2.7.1.4), encoded by KDHFCO_05280.

Subsystem: sucrose degradation III (sucrose invertase)